A KEGG organism pathway
Organism: Enterobacter sp. N18-03635 (Prokaryotes > Bacteria > Enterobacteria > Enterobacter)
Projected from a reference pathway through KEGG orthologs, so not all of it need apply to this organism.

Reactions
  Methylphosphonate => alpha-D-Ribose 1-methylphosphonate 5-triphosphate. ATP + Methylphosphonate <=> alpha-D-Ribose 1-methylphosphonate 5-triphosphate + Adenine (R10185, EC 2.7.8.37). Catalysed by alpha-D-ribose 1-methylphosphonate 5-triphosphate synthase subunit PhnL: phnL (ELK40_02495); alpha-D-ribose 1-methylphosphonate 5-triphosphate synthase subunit PhnI: ELK40_02510; alpha-D-ribose 1-methylphosphonate 5-triphosphate synthase subunit PhnH: phnH (ELK40_02515); alpha-D-ribose 1-methylphosphonate 5-triphosphate synthase subunit PhnG: phnG (ELK40_02520).
  alpha-D-Ribose 1-methylphosphonate 5-triphosphate => alpha-D-Ribose 1-methylphosphonate 5-phosphate. alpha-D-Ribose 1-methylphosphonate 5-triphosphate + H2O <=> alpha-D-Ribose 1-methylphosphonate 5-phosphate + Diphosphate (R10186, EC 3.6.1.63). Catalysed by alpha-D-ribose 1-methylphosphonate 5-triphosphate diphosphatase: ELK40_02490.
  alpha-D-Ribose 1-methylphosphonate 5-phosphate => Methane + alpha-D-Ribose 1,2-cyclic phosphate 5-phosphate. alpha-D-Ribose 1-methylphosphonate 5-phosphate + S-Adenosyl-L-methionine + Reduced acceptor <=> alpha-D-Ribose 1,2-cyclic phosphate 5-phosphate + Methane + L-Methionine + 5'-Deoxyadenosine + Acceptor (R10204, EC 4.7.1.1). Catalysed by alpha-D-ribose 1-methylphosphonate 5-phosphate C-P lyase: ELK40_02505.
  alpha-D-Ribose 1,2-cyclic phosphate 5-phosphate => D-Ribose 1,5-bisphosphate. alpha-D-Ribose 1,2-cyclic phosphate 5-phosphate + H2O <=> D-Ribose 1,5-bisphosphate (R10205, EC 3.1.4.55). Catalysed by phosphoribosyl 1,2-cyclic phosphate phosphodiesterase: phnP (ELK40_02475).
  2-Aminoethylphosphonate => 2-Acetamidoethylphosphonate. Acetyl-CoA + 2-Aminoethylphosphonate <=> 2-Acetamidoethylphosphonate + CoA (R11479, EC 2.3.1.280). Catalysed by (aminoalkyl)phosphonate N-acetyltransferase / [protein]-L-lysine N-acetyltransferase: phnO (ELK40_02480).

Name of this pathway: Phosphonate and phosphinate metabolism - Enterobacter sp. N18-03635
KEGG pathway enb00440
Class: Metabolism > Metabolism of other amino acids
